One subsystem of Phenylobacterium-zucineum (paromita98/RECONSTRUCTION-OF-GENOME-SCALE-METABOLIC-MODEL), a genome-scale metabolic model of Phenylobacterium zucineum: 8 reactions.

1. 3alpha-Hydroxy-5beta-cholanate:NAD+ oxidoreductase, EC 1.1.1.52
   NAD + Lithocholate <=> H+ + NADH + 3-Oxo-5beta-cholanate  (cytosol)
   KEGG R04139; MetaNetX MNXR108682

2. 3beta-hydroxycholanate 3-dehydrogenase (NAD+) forming isoLCA, EC 1.1.1.391
   NAD + Isolithocholate <=> H+ + NADH + 3-Oxo-5beta-cholanate  (cytosol)

3. 3,7,12-trioxo-5beta-cholanate dehydrogenase, EC 1.1.1.52
   NAD + Cholate <=> H+ + NADH + (5beta,7alpha,12alpha)-7,12-dihydroxy-3-oxocholan-24-oate  (cytosol)

4. 3beta-hydroxysteroid dehydrogenase, EC 1.1.1.391
   H+ + NADH + (5beta,7alpha,12alpha)-7,12-dihydroxy-3-oxocholan-24-oate <=> NAD + (3beta,5beta,7alpha,12alpha)-3,7,12-trihydroxycholan-24-oate  (cytosol)

5. 3beta-hydroxycholanate 3-dehydrogenase (NAD+) forming isoDCA
   NAD + 3beta,12alpha-dihydroxy-5beta-cholan-24-oate <=> H+ + NADH + (5beta,12alpha)-12-hydroxy-3-oxocholan-24-oate  (cytosol)

6. 3alpha-hydroxycholanate dehydrogenase (NAD+) utilizing DCA
   NAD + Deoxycholate <=> H+ + NADH + (5beta,12alpha)-12-hydroxy-3-oxocholan-24-oate  (cytosol)

7. 3-alpha hydroxysteroid dehydrogenase, NAD+ dependent, EC 1.1.1.52
   NAD [cytosol] + Cholate [extracellular space] <=> H+ [cytosol] + NADH [cytosol] + (5beta,7alpha,12alpha)-7,12-dihydroxy-3-oxocholan-24-oate [extracellular space]

8. 3-beta hydroxysteroid dehydrogenase, NAD+ dependent, EC 1.1.1.391
   H+ [cytosol] + NADH [cytosol] + (5beta,7alpha,12alpha)-7,12-dihydroxy-3-oxocholan-24-oate [extracellular space] <=> NAD [cytosol] + (3beta,5beta,7alpha,12alpha)-3,7,12-trihydroxycholan-24-oate [extracellular space]

Subsystem: iso-bile acids biosynthesis I